A KEGG organism pathway
Organism: Marinobacter nauticus VT8 (Prokaryotes > Bacteria > other Gammaproteobacteria > Marinobacter) (part 4 of 8)
Projected from a reference pathway through KEGG orthologs, so not all of it need apply to this organism.

## Reaction sequence 46
3. N-Acetylmuramate <=> N-Acetylmuramic acid alpha-1-phosphate. N-Acetylmuramate + ATP <=> N-Acetylmuramic acid alpha-1-phosphate + ADP (R11024, EC 2.7.1.221). Catalysed by N-acetylmuramate 1-kinase: Maqu_3511.
4. N-Acetylmuramic acid alpha-1-phosphate <=> UDP-N-acetylmuramate. N-Acetylmuramic acid alpha-1-phosphate + UTP <=> UDP-N-acetylmuramate + Diphosphate (R11025, EC 2.7.7.99). Catalysed by N-acetyl-alpha-D-muramate 1-phosphate uridylyltransferase: Maqu_3512.

## Reaction sequence 47
1. 3-Phospho-D-glycerate <=> 3-Phosphonooxypyruvate. 3-Phospho-D-glycerate + NAD+ <=> 3-Phosphonooxypyruvate + NADH + H+ (R01513, EC 1.1.1.95). Catalysed by D-3-phosphoglycerate dehydrogenase / 2-oxoglutarate reductase: Maqu_2819.
2. 3-Phosphonooxypyruvate <=> O-Phospho-L-serine. O-Phospho-L-serine + 2-Oxoglutarate <=> 3-Phosphonooxypyruvate + L-Glutamate (R04173, EC 2.6.1.52). Catalysed by phosphoserine aminotransferase: Maqu_1022.
3. O-Phospho-L-serine <=> L-Serine. O-Phospho-L-serine + H2O <=> L-Serine + Orthophosphate (R00582, EC 3.1.3.3). Catalysed by phosphoserine phosphatase: Maqu_2786; phosphoserine / homoserine phosphotransferase: Maqu_1581.

## Reaction sequence 48
1. L-Glutamate <=> L-Glutamyl 5-phosphate. ATP + L-Glutamate <=> ADP + L-Glutamyl 5-phosphate (R00239, EC 2.7.2.11). Catalysed by glutamate 5-kinase: Maqu_0858.
2. L-Glutamyl 5-phosphate <=> L-Glutamate 5-semialdehyde. L-Glutamate 5-semialdehyde + Orthophosphate + NADP+ <=> L-Glutamyl 5-phosphate + NADPH + H+ (R03313, EC 1.2.1.41). Catalysed by glutamate-5-semialdehyde dehydrogenase: Maqu_2417.
3. L-Glutamate 5-semialdehyde <=> (S)-1-Pyrroline-5-carboxylate. L-Glutamate 5-semialdehyde <=> (S)-1-Pyrroline-5-carboxylate + H2O (R03314). Non-enzymatic.
4. (S)-1-Pyrroline-5-carboxylate <=> L-Proline. L-Proline + NADP+ <=> (S)-1-Pyrroline-5-carboxylate + NADPH + H+ (R01251, EC 1.5.1.2). Catalysed by pyrroline-5-carboxylate reductase: Maqu_0535.

## Reaction sequence 49
1. Choline <=> Betaine aldehyde. Choline + Acceptor <=> Betaine aldehyde + Reduced acceptor (R01025, EC 1.1.99.1). Catalysed by choline dehydrogenase: Maqu_3840.
2. Betaine aldehyde <=> Betaine. Betaine aldehyde + NAD+ + H2O <=> Betaine + NADH + 2 H+ (R02565, EC 1.2.1.8). Catalysed by betaine-aldehyde dehydrogenase: Maqu_3841. Alternatively: Betaine aldehyde + NADP+ + H2O <=> Betaine + NADPH + 2 H+ (R02566, EC 1.2.1.8). Catalysed by betaine-aldehyde dehydrogenase: Maqu_3841.

## Reaction sequence 50
1. Nitrate <=> Nitrite. Reaction R00798 (Maqu_3086, Maqu_3085, Maqu_0178, Maqu_3083), as in step 1 of reaction sequence 33. Alternatively: Nitrate + Hydroquinone <=> Nitrite + Quinone + H2O (R09497, EC 1.7.5.1). Catalysed by nitrate reductase / nitrite oxidoreductase, alpha subunit: Maqu_3086; nitrate reductase / nitrite oxidoreductase, beta subunit: Maqu_3085; nitrate reductase gamma subunit: Maqu_3083.
2. Nitrite <=> Ammonia. Ammonia + 3 NAD+ + 2 H2O <=> Nitrite + 3 NADH + 3 H+ (R00787, EC 1.7.1.15, 1.7.1.4). Catalysed by nitrite reductase (NADH) large subunit: Maqu_0172; nitrite reductase (NADH) small subunit: Maqu_0171; nitrite reductase [NAD(P)H] large subunit: Maqu_0173.

## Reaction sequence 51
1. Phosphatidate <=> CDP-diacylglycerol. CTP + Phosphatidate <=> Diphosphate + CDP-diacylglycerol (R01799, EC 2.7.7.41). Catalysed by phosphatidate cytidylyltransferase: Maqu_2543.
2. CDP-diacylglycerol <=> Phosphatidylserine. CDP-diacylglycerol + L-Serine <=> CMP + Phosphatidylserine (R01800, EC 2.7.8.8). Catalysed by CDP-diacylglycerol---serine O-phosphatidyltransferase: Maqu_0885.
3. Phosphatidylserine <=> Phosphatidylethanolamine. Phosphatidylserine <=> Phosphatidylethanolamine + CO2 (R02055, EC 4.1.1.65). Catalysed by phosphatidylserine decarboxylase: Maqu_2780.

## Reaction sequence 52
1. Carbamoyl phosphate + L-Ornithine <=> L-Citrulline. Carbamoyl phosphate + L-Ornithine <=> Orthophosphate + L-Citrulline (R01398, EC 2.1.3.3). Catalysed by ornithine carbamoyltransferase: Maqu_2317.
2. L-Citrulline + L-Aspartate <=> N-(L-Arginino)succinate. ATP + L-Citrulline + L-Aspartate <=> AMP + Diphosphate + N-(L-Arginino)succinate (R01954, EC 6.3.4.5). Catalysed by argininosuccinate synthase: Maqu_2588.
3. N-(L-Arginino)succinate <=> L-Arginine + Fumarate. N-(L-Arginino)succinate <=> Fumarate + L-Arginine (R01086, EC 4.3.2.1). Catalysed by argininosuccinate lyase: Maqu_0490.

## Reaction sequence 53
1. UDP-N-acetyl-alpha-D-glucosamine <=> UDP-2-acetamido-4-dehydro-2,6-dideoxyglucose. UDP-N-acetyl-alpha-D-glucosamine <=> UDP-2-acetamido-4-dehydro-2,6-dideoxyglucose + H2O (R10266, EC 4.2.1.135). Catalysed by UDP-N-acetylglucosamine 4,6-dehydratase: Maqu_2611.
2. UDP-2-acetamido-4-dehydro-2,6-dideoxyglucose <=> UDP-2-acetamido-2,6-dideoxy-alpha-D-glucose. UDP-2-acetamido-4-dehydro-2,6-dideoxyglucose + NADPH + H+ <=> UDP-2-acetamido-2,6-dideoxy-alpha-D-glucose + NADP+ (R12556, EC 1.1.1.426). Catalysed by UDP-N-acetyl-alpha-D-quinovosamine dehydrogenase: Maqu_2613. Alternatively: UDP-2-acetamido-4-dehydro-2,6-dideoxyglucose + NADH + H+ <=> UDP-2-acetamido-2,6-dideoxy-alpha-D-glucose + NAD+ (R12760, EC 1.1.1.426). Catalysed by UDP-N-acetyl-alpha-D-quinovosamine dehydrogenase: Maqu_2613.

## Reaction sequence 54
1. L-Serine <=> O-Acetyl-L-serine. L-Serine + Acetyl-CoA <=> O-Acetyl-L-serine + CoA (R00586, EC 2.3.1.30). Catalysed by serine O-acetyltransferase: Maqu_1120.
2. O-Acetyl-L-serine + Hydrogen sulfide <=> L-Cysteine. O-Acetyl-L-serine + Hydrogen sulfide <=> L-Cysteine + Acetate (R00897, EC 2.5.1.47). Catalysed by cysteine synthase: Maqu_3690.

## Reaction sequence 55
1. L-Glutamate <=> gamma-L-Glutamyl-L-cysteine. ATP + L-Glutamate + L-Cysteine <=> ADP + Orthophosphate + gamma-L-Glutamyl-L-cysteine (R00894, EC 6.3.2.2). Catalysed by glutamate---cysteine ligase: Maqu_0465.
2. gamma-L-Glutamyl-L-cysteine <=> Glutathione. ATP + gamma-L-Glutamyl-L-cysteine + Glycine <=> ADP + Orthophosphate + Glutathione (R00497, EC 6.3.2.3). Catalysed by glutathione synthase: Maqu_3766.

## Reaction sequence 56
1. Acetyl-CoA <=> Acetyl phosphate. Acetyl-CoA + Orthophosphate <=> CoA + Acetyl phosphate (R00230, EC 2.3.1.8). Catalysed by phosphotransacetylase: Maqu_1231; phosphate acetyltransferase: Maqu_1132.
2. Acetyl phosphate <=> Acetate. ATP + Acetate <=> ADP + Acetyl phosphate (R00315, EC 2.7.2.1). Catalysed by acetate kinase: Maqu_1133.

## Reaction sequence 57
1. L-Proline <=> (S)-1-Pyrroline-5-carboxylate. L-Proline + Quinone <=> (S)-1-Pyrroline-5-carboxylate + Hydroquinone (R01253, EC 1.5.5.2). Catalysed by RHH-type transcriptional regulator, proline utilization regulon repressor / proline dehydrogenase / delta 1-pyrroline-5-carboxylate dehydrogenase: Maqu_2049.
2. (S)-1-Pyrroline-5-carboxylate <=> L-Glutamate 5-semialdehyde. L-Glutamate 5-semialdehyde <=> (S)-1-Pyrroline-5-carboxylate + H2O (R03314). Non-enzymatic.
3. L-Glutamate 5-semialdehyde <=> L-Glutamate. L-Glutamate 5-semialdehyde + NADP+ + H2O <=> L-Glutamate + NADPH + H+ (R13148, EC 1.2.1.88). Catalysed by RHH-type transcriptional regulator, proline utilization regulon repressor / proline dehydrogenase / delta 1-pyrroline-5-carboxylate dehydrogenase: Maqu_2049.

## Reaction sequence 58
1. UDP-glucose <=> UDP-glucuronate. UDP-glucose + H2O + 2 NAD+ <=> UDP-glucuronate + 2 NADH + 2 H+ (R00286, EC 1.1.1.22). Catalysed by UDPglucose 6-dehydrogenase: Maqu_1710.
2. UDP-glucuronate <=> UDP-D-galacturonate (R01385, EC 5.1.3.6). Catalysed by UDP-glucuronate 4-epimerase: Maqu_1687.

## Reaction sequence 59 (genes listed for only part of it)
1. CO2 + D-Ribulose 1,5-bisphosphate <=> 3-Phospho-D-glycerate. Reaction R00024. No gene is listed for this step.
2. 3-Phospho-D-glycerate <=> 3-Phospho-D-glyceroyl phosphate. Reaction R01512 (Maqu_3038), as in step 7 of reaction sequence 9.
3. 3-Phospho-D-glyceroyl phosphate <=> D-Glyceraldehyde 3-phosphate. Reaction R01061 (Maqu_1932), as in step 6 of reaction sequence 9.
4. D-Glyceraldehyde 3-phosphate <=> Glycerone phosphate. Reaction R01015 (Maqu_3352), as in step 5 of reaction sequence 9.
5. D-Glyceraldehyde 3-phosphate + Glycerone phosphate <=> D-Fructose 1,6-bisphosphate. Reaction R01068 (Maqu_1058, Maqu_3037), as in step 4 of reaction sequence 9.
6. D-Fructose 1,6-bisphosphate <=> D-Fructose 6-phosphate. Reaction R00762. No gene is listed for this step.
7. D-Fructose 6-phosphate + D-Glyceraldehyde 3-phosphate <=> D-Erythrose 4-phosphate + D-Xylulose 5-phosphate. Reaction R01067 (Maqu_3040), as in step 1 of reaction sequence 30.
8. D-Erythrose 4-phosphate + Glycerone phosphate <=> Sedoheptulose 1,7-bisphosphate. Sedoheptulose 1,7-bisphosphate <=> Glycerone phosphate + D-Erythrose 4-phosphate (R01829, EC 4.1.2.13). Catalysed by fructose-bisphosphate aldolase, class I: Maqu_1058; fructose-bisphosphate aldolase, class II: Maqu_3037.
9. From the product of step 7: D-Erythrose 4-phosphate + D-Fructose 6-phosphate <=> Sedoheptulose 7-phosphate + D-Glyceraldehyde 3-phosphate. Reaction R08575 (Maqu_1919), as in step 2 of reaction sequence 30.
10. From the product of step 8: Sedoheptulose 1,7-bisphosphate <=> Sedoheptulose 7-phosphate. Reaction R01845. No gene is listed for this step.
11. Sedoheptulose 7-phosphate + D-Glyceraldehyde 3-phosphate <=> D-Ribose 5-phosphate + D-Xylulose 5-phosphate. Reaction R01641 (Maqu_3040), as in step 3 of reaction sequence 30.
12. D-Ribose 5-phosphate <=> D-Ribulose 5-phosphate. Reaction R01056 (Maqu_3437), as in step 5 of reaction sequence 30.
13. From the product of step 11: D-Xylulose 5-phosphate <=> D-Ribulose 5-phosphate. Reaction R01529 (Maqu_3515), as in step 4 of reaction sequence 30.
14. D-Ribulose 5-phosphate <=> D-Ribulose 1,5-bisphosphate. ATP + D-Ribulose 5-phosphate <=> ADP + D-Ribulose 1,5-bisphosphate (R01523, EC 2.7.1.19). Catalysed by phosphoribulokinase: Maqu_3554.

## Reaction sequence 60 (genes listed for only part of it)
1. beta-D-Glucose 6-phosphate <=> D-Glucono-1,5-lactone 6-phosphate. Reaction R02736 (Maqu_1834), as in step 1 of reaction sequence 39. Alternatively: beta-D-Glucose 6-phosphate + NAD+ <=> D-Glucono-1,5-lactone 6-phosphate + NADH + H+ (R10907, EC 1.1.1.363). Catalysed by glucose-6-phosphate 1-dehydrogenase: Maqu_1834.
2. D-Glucono-1,5-lactone 6-phosphate <=> 6-Phospho-D-gluconate. Reaction R02035 (Maqu_1833), as in step 2 of reaction sequence 39.
3. 6-Phospho-D-gluconate <=> D-Ribulose 5-phosphate. Reaction R01528 or R10221. No gene is listed for this step.
4. D-Ribulose 5-phosphate <=> D-Xylulose 5-phosphate. Reaction R01529 (Maqu_3515), as in step 4 of reaction sequence 30.
5. From the product of step 3: D-Ribulose 5-phosphate <=> D-Ribose 5-phosphate. Reaction R01056 (Maqu_3437), as in step 5 of reaction sequence 30.
6. D-Ribose 5-phosphate + D-Xylulose 5-phosphate <=> Sedoheptulose 7-phosphate + D-Glyceraldehyde 3-phosphate. Reaction R01641 (Maqu_3040), as in step 3 of reaction sequence 30.
7. Sedoheptulose 7-phosphate + D-Glyceraldehyde 3-phosphate <=> D-Erythrose 4-phosphate + D-Fructose 6-phosphate. Reaction R08575 (Maqu_1919), as in step 2 of reaction sequence 30.
8. D-Erythrose 4-phosphate + D-Xylulose 5-phosphate <=> D-Fructose 6-phosphate + D-Glyceraldehyde 3-phosphate. Reaction R01067 (Maqu_3040), as in step 1 of reaction sequence 30.
9. D-Fructose 6-phosphate <=> alpha-D-Glucose 6-phosphate. Reaction R13199 (Maqu_0665), as in step 2 of reaction sequence 9.
10. alpha-D-Glucose 6-phosphate <=> beta-D-Glucose 6-phosphate (R02739, EC 5.1.3.15, 5.3.1.9). Catalysed by glucose-6-phosphate 1-epimerase: Maqu_1615; glucose-6-phosphate isomerase: Maqu_0665.

## Reaction sequence 61 (genes listed for only part of it)
1. UDP-N-acetyl-alpha-D-glucosamine <=> UDP-3-O-(3-hydroxytetradecanoyl)-N-acetylglucosamine. (3R)-3-Hydroxytetradecanoyl-[acyl-carrier protein] + UDP-N-acetyl-alpha-D-glucosamine <=> Acyl-carrier protein + UDP-3-O-(3-hydroxytetradecanoyl)-N-acetylglucosamine (R04567, EC 2.3.1.129). Catalysed by UDP-N-acetylglucosamine acyltransferase: Maqu_2536.
2. UDP-3-O-(3-hydroxytetradecanoyl)-N-acetylglucosamine <=> UDP-3-O-(3-hydroxytetradecanoyl)-D-glucosamine. UDP-3-O-(3-hydroxytetradecanoyl)-N-acetylglucosamine + H2O <=> UDP-3-O-(3-hydroxytetradecanoyl)-D-glucosamine + Acetate (R04587, EC 3.5.1.108). Catalysed by UDP-3-O-[3-hydroxymyristoyl] N-acetylglucosamine deacetylase: Maqu_2446.
3. UDP-3-O-(3-hydroxytetradecanoyl)-D-glucosamine <=> UDP-2,3-bis(3-hydroxytetradecanoyl)glucosamine. UDP-3-O-(3-hydroxytetradecanoyl)-D-glucosamine + (3R)-3-Hydroxytetradecanoyl-[acyl-carrier protein] <=> UDP-2,3-bis(3-hydroxytetradecanoyl)glucosamine + Acyl-carrier protein (R04550, EC 2.3.1.191). Catalysed by UDP-3-O-[3-hydroxymyristoyl] glucosamine N-acyltransferase: Maqu_2538.
4. UDP-2,3-bis(3-hydroxytetradecanoyl)glucosamine <=> Lipid X. UDP-2,3-bis(3-hydroxytetradecanoyl)glucosamine + H2O <=> UMP + Lipid X (R04549, EC 3.6.1.54). Catalysed by UDP-2,3-diacylglucosamine hydrolase: Maqu_1847.
5. UDP-2,3-bis(3-hydroxytetradecanoyl)glucosamine + Lipid X <=> Lipid A disaccharide. UDP-2,3-bis(3-hydroxytetradecanoyl)glucosamine + Lipid X <=> UDP + Lipid A disaccharide (R04606, EC 2.4.1.182). Catalysed by lipid-A-disaccharide synthase: Maqu_2535.
6. Lipid A disaccharide <=> 2,3,2'3'-Tetrakis(3-hydroxytetradecanoyl)-D-glucosaminyl-1,6-beta-D-glucosamine 1,4'-bisphosphate. ATP + Lipid A disaccharide <=> ADP + 2,3,2'3'-Tetrakis(3-hydroxytetradecanoyl)-D-glucosaminyl-1,6-beta-D-glucosamine 1,4'-bisphosphate (R04657, EC 2.7.1.130). Catalysed by tetraacyldisaccharide 4'-kinase: Maqu_1740.
7. 2,3,2'3'-Tetrakis(3-hydroxytetradecanoyl)-D-glucosaminyl-1,6-beta-D-glucosamine 1,4'-bisphosphate <=> 3-Deoxy-D-manno-octulosonyl-lipid IV(A). 2,3,2'3'-Tetrakis(3-hydroxytetradecanoyl)-D-glucosaminyl-1,6-beta-D-glucosamine 1,4'-bisphosphate + CMP-3-deoxy-D-manno-octulosonate <=> 3-Deoxy-D-manno-octulosonyl-lipid IV(A) + CMP (R04658, EC 2.4.99.12). Catalysed by 3-deoxy-D-manno-octulosonic-acid transferase: Maqu_0801.
8. 3-Deoxy-D-manno-octulosonyl-lipid IV(A) <=> KDO2-lipid IVA. 3-Deoxy-D-manno-octulosonyl-lipid IV(A) + CMP-3-deoxy-D-manno-octulosonate <=> KDO2-lipid IVA + CMP (R05074, EC 2.4.99.13). Catalysed by 3-deoxy-D-manno-octulosonic-acid transferase: Maqu_0801.
9. KDO2-lipid IVA <=> Lauroyl-KDO2-lipid IV(A). Dodecanoyl-[acyl-carrier protein] + KDO2-lipid IVA <=> Lauroyl-KDO2-lipid IV(A) + Acyl-carrier protein (R05146, EC 2.3.1.241). Catalysed by Kdo2-lipid IVA lauroyltransferase/acyltransferase: Maqu_0793, Maqu_0800.
10. Lauroyl-KDO2-lipid IV(A) <=> KDO2-lipid A. Reaction R05075. No gene is listed for this step.

## Reaction sequence 62 (genes listed for only part of it)
1. L-Aspartate <=> 4-Phospho-L-aspartate. Reaction R00480 (Maqu_0149, Maqu_0966), as in step 1 of reaction sequence 10.
2. 4-Phospho-L-aspartate <=> L-Aspartate 4-semialdehyde. Reaction R02291 (Maqu_1562), as in step 2 of reaction sequence 10.
3. L-Aspartate 4-semialdehyde <=> L-Homoserine. Reaction R01773 (Maqu_2274), as in step 3 of reaction sequence 22. Alternatively: Reaction R01775 (Maqu_2274), as in step 3 of reaction sequence 22.
4. L-Homoserine <=> O-Succinyl-L-homoserine. Succinyl-CoA + L-Homoserine <=> CoA + O-Succinyl-L-homoserine (R01777, EC 2.3.1.46). Catalysed by homoserine O-acetyltransferase/O-succinyltransferase: Maqu_0532.
5. O-Succinyl-L-homoserine <=> L-Cystathionine. Reaction R03260. No gene is listed for this step.
6. From the product of step 3: L-Homoserine <=> O-Phospho-L-homoserine. Reaction R01771 (Maqu_1581), as in step 4 of reaction sequence 22.
7. O-Phospho-L-homoserine <=> L-Cystathionine. Reaction R13363. No gene is listed for this step.
8. L-Cystathionine <=> L-Homocysteine. L-Cystathionine + H2O <=> L-Homocysteine + Ammonia + Pyruvate (R01286, EC 4.4.1.13). Catalysed by cysteine-S-conjugate beta-lyase: Maqu_3806.
9. L-Homocysteine <=> L-Methionine. 5-Methyltetrahydrofolate + L-Homocysteine <=> Tetrahydrofolate + L-Methionine (R00946, EC 2.1.1.13). Catalysed by 5-methyltetrahydrofolate--homocysteine methyltransferase: Maqu_1526. Alternatively: 5-Methyltetrahydropteroyltri-L-glutamate + L-Homocysteine <=> Tetrahydropteroyltri-L-glutamate + L-Methionine (R04405, EC 2.1.1.14). Catalysed by 5-methyltetrahydropteroyltriglutamate--homocysteine methyltransferase: Maqu_0809.

## Reaction sequence 63 (genes listed for only part of it)
1. Malonyl-[acyl-carrier protein] <=> Malonyl-[acp] methyl ester. S-Adenosyl-L-methionine + Malonyl-[acyl-carrier protein] <=> S-Adenosyl-L-homocysteine + Malonyl-[acp] methyl ester (R09543, EC 2.1.1.197). Catalysed by malonyl-CoA O-methyltransferase: Maqu_2754.
2. Malonyl-[acp] methyl ester <=> 3-Ketoglutaryl-[acp] methyl ester. Malonyl-[acp] methyl ester + Malonyl-[acyl-carrier protein] <=> 3-Ketoglutaryl-[acp] methyl ester + CO2 + Acyl-carrier protein (R10115, EC 2.3.1.179, 2.3.1.41). Catalysed by 3-oxoacyl-[acyl-carrier-protein] synthase I: Maqu_3148; 3-oxoacyl-[acyl-carrier-protein] synthase II: Maqu_1865.
3. 3-Ketoglutaryl-[acp] methyl ester <=> 3-Hydroxyglutaryl-[acp] methyl ester. 3-Ketoglutaryl-[acp] methyl ester + NADPH + H+ <=> 3-Hydroxyglutaryl-[acp] methyl ester + NADP+ (R10116, EC 1.1.1.100). Catalysed by 3-oxoacyl-[acyl-carrier protein] reductase: Maqu_1867, Maqu_2017, Maqu_2033.
4. 3-Hydroxyglutaryl-[acp] methyl ester <=> Enoylglutaryl-[acp] methyl ester. 3-Hydroxyglutaryl-[acp] methyl ester <=> Enoylglutaryl-[acp] methyl ester + H2O (R10117, EC 4.2.1.59). Catalysed by 3-hydroxyacyl-[acyl-carrier-protein] dehydratase: Maqu_2537.
5. Enoylglutaryl-[acp] methyl ester <=> Glutaryl-[acp] methyl ester. Enoylglutaryl-[acp] methyl ester + NADPH + H+ <=> Glutaryl-[acp] methyl ester + NADP+ (R10118, EC 1.3.1.10). Catalysed by enoyl-[acyl-carrier protein] reductase I: Maqu_1542.
6. Glutaryl-[acp] methyl ester <=> 3-Ketopimeloyl-[acp] methyl ester. Glutaryl-[acp] methyl ester + Malonyl-[acyl-carrier protein] <=> 3-Ketopimeloyl-[acp] methyl ester + CO2 + Acyl-carrier protein (R10119, EC 2.3.1.179, 2.3.1.41). Catalysed by 3-oxoacyl-[acyl-carrier-protein] synthase I: Maqu_3148; 3-oxoacyl-[acyl-carrier-protein] synthase II: Maqu_1865.
7. 3-Ketopimeloyl-[acp] methyl ester <=> 3-Hydroxypimeloyl-[acp] methyl ester. 3-Ketopimeloyl-[acp] methyl ester + NADPH + H+ <=> 3-Hydroxypimeloyl-[acp] methyl ester + NADP+ (R10120, EC 1.1.1.100). Catalysed by 3-oxoacyl-[acyl-carrier protein] reductase: Maqu_1867, Maqu_2017, Maqu_2033.
8. 3-Hydroxypimeloyl-[acp] methyl ester <=> Enoylpimeloyl-[acp] methyl ester. 3-Hydroxypimeloyl-[acp] methyl ester <=> Enoylpimeloyl-[acp] methyl ester + H2O (R10121, EC 4.2.1.59). Catalysed by 3-hydroxyacyl-[acyl-carrier-protein] dehydratase: Maqu_2537.
9. Enoylpimeloyl-[acp] methyl ester <=> Pimeloyl-[acyl-carrier protein] methyl ester. Enoylpimeloyl-[acp] methyl ester + NADPH + H+ <=> Pimeloyl-[acyl-carrier protein] methyl ester + NADP+ (R10122, EC 1.3.1.10). Catalysed by enoyl-[acyl-carrier protein] reductase I: Maqu_1542.
10. Pimeloyl-[acyl-carrier protein] methyl ester <=> Pimeloyl-[acyl-carrier protein]. Reaction R09725. No gene is listed for this step.

## Reaction sequence 64 (genes listed for only part of it)
1. GTP <=> 2,5-Diamino-6-(5-phospho-D-ribosylamino)pyrimidin-4(3H)-one. GTP + 4 H2O <=> Formate + 2,5-Diamino-6-(5-phospho-D-ribosylamino)pyrimidin-4(3H)-one + 2 Orthophosphate (R00425, EC 3.5.4.25). Catalysed by GTP cyclohydrolase II: Maqu_2439; 3,4-dihydroxy 2-butanone 4-phosphate synthase / GTP cyclohydrolase II: Maqu_0844.
2. 2,5-Diamino-6-(5-phospho-D-ribosylamino)pyrimidin-4(3H)-one <=> 5-Amino-6-(5'-phosphoribosylamino)uracil. 2,5-Diamino-6-(5-phospho-D-ribosylamino)pyrimidin-4(3H)-one + H2O <=> 5-Amino-6-(5'-phosphoribosylamino)uracil + Ammonia (R03459, EC 3.5.4.26). Catalysed by diaminohydroxyphosphoribosylaminopyrimidine deaminase / 5-amino-6-(5-phosphoribosylamino)uracil reductase: Maqu_0843, Maqu_1674.
3. 5-Amino-6-(5'-phosphoribosylamino)uracil <=> 5-Amino-6-(5'-phospho-D-ribitylamino)uracil. 5-Amino-6-(5'-phospho-D-ribitylamino)uracil + NADP+ <=> 5-Amino-6-(5'-phosphoribosylamino)uracil + NADPH + H+ (R03458, EC 1.1.1.193). Catalysed by diaminohydroxyphosphoribosylaminopyrimidine deaminase / 5-amino-6-(5-phosphoribosylamino)uracil reductase: Maqu_0843, Maqu_1674.
4. 5-Amino-6-(5'-phospho-D-ribitylamino)uracil <=> 5-Amino-6-(1-D-ribitylamino)uracil. Reaction R07280. No gene is listed for this step.
5. New starting compound: D-Ribulose 5-phosphate <=> L-3,4-Dihydroxybutan-2-one 4-phosphate. D-Ribulose 5-phosphate <=> L-3,4-Dihydroxybutan-2-one 4-phosphate + Formate (R07281, EC 4.1.99.12). Catalysed by 3,4-dihydroxy 2-butanone 4-phosphate synthase / GTP cyclohydrolase II: Maqu_0844.
6. 5-Amino-6-(1-D-ribitylamino)uracil + L-3,4-Dihydroxybutan-2-one 4-phosphate <=> 6,7-Dimethyl-8-(D-ribityl)lumazine. 5-Amino-6-(1-D-ribitylamino)uracil + L-3,4-Dihydroxybutan-2-one 4-phosphate <=> 6,7-Dimethyl-8-(D-ribityl)lumazine + 2 H2O + Orthophosphate (R04457, EC 2.5.1.78). Catalysed by 6,7-dimethyl-8-ribityllumazine synthase: Maqu_0845.
7. 6,7-Dimethyl-8-(D-ribityl)lumazine <=> Riboflavin. 2 6,7-Dimethyl-8-(D-ribityl)lumazine <=> Riboflavin + 5-Amino-6-(1-D-ribitylamino)uracil (R00066, EC 2.5.1.9). Catalysed by riboflavin synthase: Maqu_1940.
8. Riboflavin <=> FMN. ATP + Riboflavin <=> ADP + FMN (R00549, EC 2.7.1.26). Catalysed by riboflavin kinase / FMN adenylyltransferase: Maqu_0861.
9. FMN <=> FAD. ATP + FMN <=> Diphosphate + FAD (R00161, EC 2.7.7.2). Catalysed by riboflavin kinase / FMN adenylyltransferase: Maqu_0861.

## Reaction sequence 65 (genes listed for only part of it)
1. L-Methionine <=> S-Adenosyl-L-methionine. Orthophosphate + Diphosphate + S-Adenosyl-L-methionine <=> ATP + L-Methionine + H2O (R00177, EC 2.5.1.6). Catalysed by S-adenosylmethionine synthetase: Maqu_3042.
2. S-Adenosyl-L-methionine <=> S-Adenosylmethioninamine. S-Adenosyl-L-methionine + H+ <=> S-Adenosylmethioninamine + CO2 (R00178, EC 4.1.1.50). Catalysed by S-adenosylmethionine decarboxylase: Maqu_3552.
3. S-Adenosylmethioninamine <=> 5'-Methylthioadenosine. S-Adenosylmethioninamine + Putrescine <=> 5'-Methylthioadenosine + Spermidine (R01920, EC 2.5.1.16). Catalysed by spermidine synthase: Maqu_0521.
4. 5'-Methylthioadenosine <=> 5-Methylthio-D-ribose. Reaction R01401. No gene is listed for this step.
5. 5-Methylthio-D-ribose <=> S-Methyl-5-thio-D-ribose 1-phosphate. Reaction R04143. No gene is listed for this step.
- Alternative to steps 4-5: 5'-Methylthioadenosine <=> S-Methyl-5-thio-D-ribose 1-phosphate. 5'-Methylthioadenosine + Orthophosphate <=> Adenine + S-Methyl-5-thio-D-ribose 1-phosphate (R01402, EC 2.4.2.28). Catalysed by purine-nucleoside/S-methyl-5'-thioadenosine phosphorylase / adenosine deaminase: Maqu_0879.
6. S-Methyl-5-thio-D-ribose 1-phosphate <=> S-Methyl-5-thio-D-ribulose 1-phosphate (R04420, EC 5.3.1.23). Catalysed by methylthioribose-1-phosphate isomerase: Maqu_2493.
7. S-Methyl-5-thio-D-ribulose 1-phosphate <=> 2,3-Diketo-5-methylthiopentyl-1-phosphate. S-Methyl-5-thio-D-ribulose 1-phosphate <=> 2,3-Diketo-5-methylthiopentyl-1-phosphate + H2O (R07392, EC 4.2.1.109). Catalysed by methylthioribulose-1-phosphate dehydratase: Maqu_0907.
8. 2,3-Diketo-5-methylthiopentyl-1-phosphate <=> 2-Hydroxy-3-keto-5-methylthiopentenyl-1-phosphate. Reaction R07393. No gene is listed for this step.
9. 2-Hydroxy-3-keto-5-methylthiopentenyl-1-phosphate <=> 1,2-Dihydroxy-5-(methylthio)pent-1-en-3-one. Reaction R07394. No gene is listed for this step.
- Alternative to steps 8-9: 2,3-Diketo-5-methylthiopentyl-1-phosphate <=> 1,2-Dihydroxy-5-(methylthio)pent-1-en-3-one. 2,3-Diketo-5-methylthiopentyl-1-phosphate + H2O <=> 1,2-Dihydroxy-5-(methylthio)pent-1-en-3-one + Orthophosphate (R07395, EC 3.1.3.77). Catalysed by enolase-phosphatase E1: Maqu_0909.
10. 1,2-Dihydroxy-5-(methylthio)pent-1-en-3-one <=> 4-Methylthio-2-oxobutanoic acid. 1,2-Dihydroxy-5-(methylthio)pent-1-en-3-one + Oxygen <=> 4-Methylthio-2-oxobutanoic acid + Formate (R07364, EC 1.13.11.54). Catalysed by 1,2-dihydroxy-3-keto-5-methylthiopentene dioxygenase: Maqu_0908.
11. 4-Methylthio-2-oxobutanoic acid => L-Methionine. Reaction R07396 or R12507. No gene is listed for this step.

## Reaction sequence 66 (genes listed for only part of it)
1. D-Glyceraldehyde 3-phosphate + Pyruvate <=> 1-Deoxy-D-xylulose 5-phosphate. Pyruvate + D-Glyceraldehyde 3-phosphate <=> 1-Deoxy-D-xylulose 5-phosphate + CO2 (R05636, EC 2.2.1.7). Catalysed by 1-deoxy-D-xylulose-5-phosphate synthase: Maqu_2438.
2. 1-Deoxy-D-xylulose 5-phosphate <=> 2-C-Methyl-D-erythritol 4-phosphate. 2-C-Methyl-D-erythritol 4-phosphate + NADP+ <=> 1-Deoxy-D-xylulose 5-phosphate + NADPH + H+ (R05688, EC 1.1.1.267). Catalysed by 1-deoxy-D-xylulose-5-phosphate reductoisomerase: Maqu_2542.
3. 2-C-Methyl-D-erythritol 4-phosphate <=> 4-(Cytidine 5'-diphospho)-2-C-methyl-D-erythritol. 2-C-Methyl-D-erythritol 4-phosphate + CTP <=> 4-(Cytidine 5'-diphospho)-2-C-methyl-D-erythritol + Diphosphate (R05633, EC 2.7.7.60). Catalysed by 2-C-methyl-D-erythritol 4-phosphate cytidylyltransferase: Maqu_0923.
4. 4-(Cytidine 5'-diphospho)-2-C-methyl-D-erythritol <=> 2-Phospho-4-(cytidine 5'-diphospho)-2-C-methyl-D-erythritol. 4-(Cytidine 5'-diphospho)-2-C-methyl-D-erythritol + ATP <=> 2-Phospho-4-(cytidine 5'-diphospho)-2-C-methyl-D-erythritol + ADP (R05634, EC 2.7.1.148). Catalysed by 4-diphosphocytidyl-2-C-methyl-D-erythritol kinase: Maqu_2364.
5. 2-Phospho-4-(cytidine 5'-diphospho)-2-C-methyl-D-erythritol <=> 2-C-Methyl-D-erythritol 2,4-cyclodiphosphate. 2-Phospho-4-(cytidine 5'-diphospho)-2-C-methyl-D-erythritol <=> 2-C-Methyl-D-erythritol 2,4-cyclodiphosphate + CMP (R05637, EC 4.6.1.12). Catalysed by 2-C-methyl-D-erythritol 2,4-cyclodiphosphate synthase: Maqu_0924.
6. 2-C-Methyl-D-erythritol 2,4-cyclodiphosphate <=> 1-Hydroxy-2-methyl-2-butenyl 4-diphosphate. 2-C-Methyl-D-erythritol 2,4-cyclodiphosphate + 2 Reduced ferredoxin <=> 1-Hydroxy-2-methyl-2-butenyl 4-diphosphate + H2O + 2 Oxidized ferredoxin (R08689, EC 1.17.7.1). Catalysed by (E)-4-hydroxy-3-methylbut-2-enyl-diphosphate synthase: Maqu_1127. Alternatively: 1-Hydroxy-2-methyl-2-butenyl 4-diphosphate + H2O + Oxidized flavodoxin <=> 2-C-Methyl-D-erythritol 2,4-cyclodiphosphate + Reduced flavodoxin (R10859, EC 1.17.7.3). Catalysed by (E)-4-hydroxy-3-methylbut-2-enyl-diphosphate synthase: Maqu_1127.
7. 1-Hydroxy-2-methyl-2-butenyl 4-diphosphate <=> Isopentenyl diphosphate. 1-Hydroxy-2-methyl-2-butenyl 4-diphosphate + 2 Reduced ferredoxin + 2 H+ <=> Isopentenyl diphosphate + 2 Oxidized ferredoxin + H2O (R05884, EC 1.17.7.4). Catalysed by 4-hydroxy-3-methylbut-2-en-1-yl diphosphate reductase: Maqu_0865.
8. Isopentenyl diphosphate <=> Dimethylallyl diphosphate. Reaction R01123. No gene is listed for this step.

## Reaction sequence 67 (genes listed for only part of it)
1. Acetyl-CoA <=> Pyruvate. Reaction R01196 or R10866. No gene is listed for this step.
2. Pyruvate <=> Phosphoenolpyruvate. ATP + Pyruvate + H2O <=> AMP + Phosphoenolpyruvate + Orthophosphate (R00199, EC 2.7.9.2). Catalysed by pyruvate, water dikinase: Maqu_0301, Maqu_1883.
3. Phosphoenolpyruvate <=> Oxaloacetate. Orthophosphate + Oxaloacetate <=> H2O + Phosphoenolpyruvate + CO2 (R00345, EC 4.1.1.31). Catalysed by phosphoenolpyruvate carboxylase: Maqu_2234.
4. Oxaloacetate <=> (S)-Malate. Reaction R00342. No gene is listed for this step.
5. (S)-Malate <=> Fumarate. Reaction R01082 (Maqu_2035, Maqu_3405), as in step 9 of reaction sequence 5.
6. Fumarate <=> Succinate. Reaction R02164 (Maqu_1152, Maqu_1153, Maqu_1150, Maqu_1151), as in step 8 of reaction sequence 5.
7. Succinate <=> Succinyl-CoA. Reaction R00405 (Maqu_1158, Maqu_1157), as in step 7 of reaction sequence 5.
8. Succinyl-CoA <=> 2-Oxoglutarate. Reaction R01197. No gene is listed for this step.
9. 2-Oxoglutarate <=> Isocitrate. Reaction R00267 (Maqu_0090), as in step 3 of reaction sequence 5.
10. Isocitrate <=> cis-Aconitate. Reaction R01900 (Maqu_3674, Maqu_1859), as in step 2 of reaction sequence 5.
11. cis-Aconitate <=> Citrate. Reaction R01325 (Maqu_3674, Maqu_1859), as in step 2 of reaction sequence 5.
12. Citrate <=> (3S)-Citryl-CoA. Reaction R01322. No gene is listed for this step.
13. (3S)-Citryl-CoA <=> Oxaloacetate + Acetyl-CoA. Reaction R00354. No gene is listed for this step.

## Reaction sequence 68 (genes listed for only part of it)
1. GTP <=> Formamidopyrimidine nucleoside triphosphate. Reaction R00428 (Maqu_3782), as in step 1 of reaction sequence 3.
2. Formamidopyrimidine nucleoside triphosphate <=> 2,5-Diaminopyrimidine nucleoside triphosphate. Reaction R05046 (Maqu_3782), as in step 2 of reaction sequence 3.
3. 2,5-Diaminopyrimidine nucleoside triphosphate <=> 2,5-Diamino-6-(5'-triphosphoryl-3',4'-trihydroxy-2'-oxopentyl)-amino-4-oxopyrimidine. Reaction R05048 (Maqu_3782), as in step 3 of reaction sequence 3.
4. 2,5-Diamino-6-(5'-triphosphoryl-3',4'-trihydroxy-2'-oxopentyl)-amino-4-oxopyrimidine <=> 7,8-Dihydroneopterin 3'-triphosphate. Reaction R04639 (Maqu_3782), as in step 4 of reaction sequence 3.
5. 7,8-Dihydroneopterin 3'-triphosphate <=> 6-Carboxy-5,6,7,8-tetrahydropterin. Reaction R09959. No gene is listed for this step.
6. 6-Carboxy-5,6,7,8-tetrahydropterin <=> 7-Carboxy-7-carbaguanine. 6-Carboxy-5,6,7,8-tetrahydropterin <=> 7-Carboxy-7-carbaguanine + Ammonia (R10002, EC 4.3.99.3). Catalysed by 7-carboxy-7-deazaguanine synthase: Maqu_0107.
7. 7-Carboxy-7-carbaguanine <=> 7-Cyano-7-carbaguanine. 2 ATP + Ammonia + 7-Carboxy-7-carbaguanine <=> 2 AMP + 2 Diphosphate + 7-Cyano-7-carbaguanine (R09978, EC 6.3.4.20). Catalysed by 7-cyano-7-deazaguanine synthase: Maqu_0106.
8. 7-Cyano-7-carbaguanine <=> 7-Aminomethyl-7-carbaguanine. 7-Aminomethyl-7-carbaguanine + 2 NADP+ <=> 7-Cyano-7-carbaguanine + 2 NADPH + 2 H+ (R07605, EC 1.7.1.13). Catalysed by 7-cyano-7-deazaguanine reductase: Maqu_1099.

Name of this pathway: Metabolic pathways - Marinobacter nauticus VT8
KEGG pathway maq01100
